AGORA2 Streptococcus pneumoniae GA05245: Ubiquinone and other terpenoid-quinone biosynthesis
Organism: Streptococcus pneumoniae GA05245
21 reactions and 1 gene.

1. oxidoreductase (2OMMBOX), EC 1.14.13.-
   2-Octaprenyl-3-methyl-6-methoxy-1,4-benzoquinone + NADPH + O2 -> H2O + NADP+ + 2-Octaprenyl-3-methyl-5-hydroxy-6-methoxy-1,4-benzoquinone  (cytosol)

2. 3-demethylubiquinone-9 3-o-methyltransferase (DMQMT2), EC 2.1.1.64
   S-Adenosyl-L-methionine + 2-Octaprenyl-3-methyl-5-hydroxy-6-methoxy-1,4-benzoquinone <-> S-Adenosyl-L-homocysteine + Ubiquinone-8  (cytosol)

3. S-adenosylmethione:2-demthylmenaquinone methyltransferase (menaquinone 7), reversed (AMMQT7rev), EC 2.1.1.163
   S-Adenosyl-L-homocysteine + H+ + Menaquinone 7 -> 2-Demethylmenaquinone 7 + S-Adenosyl-L-methionine  (cytosol)

4. 1,4-dihydroxy-2-naphthoate polyprenyltransferase (DHNAOT7), EC 2.5.1.74
   2-Demethylmenaquinone 7 + CO2 + NADH + Diphosphate -> 1,4-Dihydroxy-2-naphthoate + all-trans-Heptaprenyl diphosphate + NAD+  (cytosol)

5. 1,4-dihydroxy-2-naphthoate octaprenyltransferase (DHNAOT4), EC 2.5.1.74
   1,4-Dihydroxy-2-naphthoate + H+ + all-trans-Octaprenyl diphosphate -> 2-Demethylmenaquinol 8 + CO2 + Diphosphate  (cytosol)

6. S-adenosylmethione:2-demthylmenaquinone methyltransferase (menaquinone 8) (AMMQT8r)
   2-Demethylmenaquinone 8 + S-Adenosyl-L-methionine <-> S-Adenosyl-L-homocysteine + H+ + Menaquinone 8  (cytosol)
   Genes: 760748.3.1533.peg

7. 3-Dimethylubiquinonol 3-methyltransferase (DMQMT), EC 2.1.1.64
   2-Octaprenyl-3-methyl-5-hydroxy-6-methoxy-1,4-benzoquinol + S-Adenosyl-L-methionine -> S-Adenosyl-L-homocysteine + H+ + Ubiquinol-8  (cytosol)

8. 2-octaprenyl-6-hydroxyphenol methylase (OHPHM), EC 2.1.1.222, 2.1.1.64
   2-Octaprenyl-6-hydroxyphenol + S-Adenosyl-L-methionine -> 2-Octaprenyl-6-methoxyphenol + S-Adenosyl-L-homocysteine + H+  (cytosol)

9. 2-octaprenyl-6-methoxyphenol hydroxylase (2OMPHH), EC 1.14.13.-
   2-Octaprenyl-6-methoxyphenol + O2 -> 2-Octaprenyl-6-methoxy-1,4-benzoquinone + H2O  (cytosol)

10. 2-octaprenyl-6-methoxyphenol hydroxylase (anaerobic) (OMPHHX3), EC 1.14.13.-
   2-Octaprenyl-6-methoxyphenol + 2 ATP + 3 H2O + NAD+ -> 2-Octaprenyl-6-methoxy-1,4-benzoquinol + 2 ADP + 3 H+ + NADH + 2 phosphate  (cytosol)

11. 2-Octaprenyl-6-methoxy-benzoquinol methylase (OMBZLM), EC 2.1.1.201
   2-Octaprenyl-6-methoxy-1,4-benzoquinol + S-Adenosyl-L-methionine -> 2-Octaprenyl-3-methyl-6-methoxy- 1,4-benzoquinol + S-Adenosyl-L-homocysteine + H+  (cytosol)

12. 2-Octaprenyl-3-methyl-6-methoxy-1,4-benzoquinol hydroxylase (anaerobic) (OMMBLHX3), EC 1.14.13.-
   2-Octaprenyl-3-methyl-6-methoxy- 1,4-benzoquinol + 2 ATP + 3 H2O + NAD+ -> 2-Octaprenyl-3-methyl-5-hydroxy-6-methoxy-1,4-benzoquinol + 2 ADP + 3 H+ + NADH + 2 phosphate  (cytosol)

13. Chorismate pyruvate lyase (CHRPL), EC 4.1.3.40
   chorismate -> 4-hydroxybenzoate + Pyruvate  (cytosol)

14. Hydroxybenzoate octaprenyltransferase (HBZOPT), EC 2.5.1.39
   4-hydroxybenzoate + all-trans-Octaprenyl diphosphate -> 3-Octaprenyl-4-hydroxybenzoate + Diphosphate  (cytosol)

15. Octaprenyl-hydroxybenzoate decarboxylase (OPHBDC), EC 4.1.1.-
   3-Octaprenyl-4-hydroxybenzoate + H+ -> 2-Octaprenylphenol + CO2  (cytosol)

16. 2-Octaprenylphenol hydroxylase (anaerobic) (OPHHX3)
   2-Octaprenylphenol + 2 ATP + 3 H2O + NAD+ -> 2-Octaprenyl-6-hydroxyphenol + 2 ADP + 3 H+ + NADH + 2 phosphate  (cytosol)

17. 2 succinyl 6 hydroxy 2 4 cyclohexadiene 1 carboxylate synthase (2S6HCC), EC 4.2.99.20, 2.2.1.9
   2-Oxoglutarate + H+ + Isochorismate <-> 2-Succinyl-6-hydroxy-2,4-cyclohexadiene-1-carboxylate + CO2 + Pyruvate  (cytosol)

18. O-succinylbenzoate-CoA synthase (SUCBZS), EC 4.2.1.-
   2-Succinyl-6-hydroxy-2,4-cyclohexadiene-1-carboxylate -> H2O + o-Succinylbenzoate  (cytosol)

19. o-succinylbenzoate-CoA ligase (SUCBZL), EC 6.2.1.26
   ATP + CoA + o-Succinylbenzoate -> AMP + Diphosphate + O-Succinylbenzoyl-CoA  (cytosol)

20. naphthoate synthase (NPHS), EC 4.1.3.36
   O-Succinylbenzoyl-CoA -> CoA + 1,4-Dihydroxy-2-naphthoate  (cytosol)

21. isochorismate synthase (ICHORS), EC 5.4.99.6
   chorismate <-> Isochorismate  (cytosol)